Transport, nuclear in Homo sapiens
Subsystem of reconA (resendislab/Modeling_Heterogeneity_Cancer_Metabolism_MICOM), a genome-scale metabolic model of Homo sapiens. It holds 13 reactions.

- dATP(4-) [cytoplasm] ⇌ dATP(4-) [nucleus]. dATP diffusion in nucleus, no gene assigned.
- dCTP [cytoplasm] ⇌ dCTP [nucleus]. dCTP diffusion in nucleus, no gene assigned.
- dGTP [cytoplasm] ⇌ dGTP [nucleus]. dGTP diffusion in nucleus, no gene assigned.
- 2'-deoxyinosine-5'-diphosphate [cytoplasm] ⇌ 2'-deoxyinosine-5'-diphosphate [nucleus]. dIDP nuclear transport, no gene assigned.
- dITP(4-) [cytoplasm] ⇌ dITP(4-) [nucleus]. dITP nuclear transport, no gene assigned.
- dTDP(3-) [cytoplasm] ⇌ dTDP(3-) [nucleus]. dTDP nuclear transport, no gene assigned.
- dTTP(4-) [cytoplasm] ⇌ dTTP(4-) [nucleus]. dTTP diffusion in nucleus, no gene assigned.
- H2O [nucleus] ⇌ H2O [cytoplasm]. H2O transport, nuclear, no gene assigned.
- IDP(3-) [cytoplasm] ⇌ IDP(3-) [nucleus]. IDP nuclear transport, no gene assigned.
- ITP(3-) [cytoplasm] ⇌ ITP(3-) [nucleus]. ITP nuclear transport, no gene assigned.
- 1-phosphatidyl-1D-myo-inositol(1-) [cytoplasm] ⇌ 1-phosphatidyl-1D-myo-inositol(1-) [nucleus]. phosphatidylinositol nuclear transport (diffusion), no gene assigned.
- 1-phosphatidyl-1D-myo-inositol 4-phosphate(3-) [cytoplasm] ⇌ 1-phosphatidyl-1D-myo-inositol 4-phosphate(3-) [nucleus]. phosphatidylinositol 4-phosphate nuclear transport (diffusion), no gene assigned.
- phosphate [nucleus] ⇌ phosphate [cytoplasm]. phosphate transport, nuclear, no gene assigned.